Path2Models BMID000000141468: genome-scale metabolic model of Caenorhabditis elegans
Generated automatically from KEGG and MetaCyc with the SuBliMinaL Toolbox for the Path2Models project (PMID 24180668). The file also holds 1164 placeholder transport steps without genes, one for each metabolite, which are not listed.

The model has 1108 reactions, 2270 metabolites and 733 genes. Metabolites by compartment: intracellular 1119, extracellular 1118, biomass 33.
The model assigns no subsystems; reactions are grouped by the KEGG pathway of their KEGG reaction, so a group may be only a fragment of its pathway. Arrows are two-way because the pipeline did not curate directions.

Subsystems (reactions, genes):
- Purine metabolism: 83, 98
- Pyrimidine metabolism: 73, 67
- Fatty acid biosynthesis: 44, 17
- Glycolysis / Gluconeogenesis: 39, 43
- Valine, leucine and isoleucine degradation: 37, 42
- Glycerophospholipid metabolism: 37, 41
- Fatty acid degradation: 35, 50
- Arginine and proline metabolism: 34, 32
- Amino sugar and nucleotide sugar metabolism: 33, 33
- Metabolism of xenobiotics by cytochrome P450: 33, 32
- Pyruvate metabolism: 31, 33
- Glycine, serine and threonine metabolism: 29, 25
- Fatty acid elongation: 29, 36
- Cysteine and methionine metabolism: 27, 29
- Citrate cycle (TCA cycle): 26, 32
- Carbon fixation pathways in prokaryotes: 26, 54
- Tyrosine metabolism: 26, 22
- Alanine, aspartate and glutamate metabolism: 26, 28
- N-Glycan biosynthesis: 25, 30
- Glutathione metabolism: 24, 44
- Tryptophan metabolism: 23, 33
- One carbon pool by folate: 23, 11
- Aminoacyl-tRNA biosynthesis: 23, 31
- Starch and sucrose metabolism: 21, 27
- Sphingolipid metabolism: 21, 22
- Fructose and mannose metabolism: 20, 23
- Propanoate metabolism: 20, 21
- Lysine degradation: 20, 41
- Folate biosynthesis: 20, 9
- Methane metabolism: 19, 29
- Butanoate metabolism: 19, 38
- Glyoxylate and dicarboxylate metabolism: 19, 31
- Drug metabolism - other enzymes: 19, 27
- Carbon fixation in photosynthetic organisms: 18, 26
- Pentose phosphate pathway: 18, 18
- Inositol phosphate metabolism: 18, 19
- Ubiquinone and other terpenoid-quinone biosynthesis: 17, 13
- Galactose metabolism: 16, 13
- beta-Alanine metabolism: 16, 19
- Pantothenate and CoA biosynthesis: 16, 12
- Various types of N-glycan biosynthesis: 16, 21
- Reactions with no subsystem: 15, 28
- Biosynthesis of unsaturated fatty acids: 14, 24
- Glycerolipid metabolism: 14, 21
- Ether lipid metabolism: 13, 12
- Terpenoid backbone biosynthesis: 12, 15
- Phenylalanine metabolism: 12, 21
- Cyanoamino acid metabolism: 12, 9
- Drug metabolism - cytochrome P450: 11, 35
- Pentose and glucuronate interconversions: 10, 17
- Steroid biosynthesis: 10, 3
- Nicotinate and nicotinamide metabolism: 10, 7
- Selenocompound metabolism: 9, 11
- Glycosaminoglycan biosynthesis - heparan sulfate / heparin: 9, 6
- Porphyrin and chlorophyll metabolism: 9, 17
- Primary bile acid biosynthesis: 8, 3
- Phenylalanine, tyrosine and tryptophan biosynthesis: 7, 5
- Sulfur metabolism: 7, 7
- Valine, leucine and isoleucine biosynthesis: 7, 4
- Retinol metabolism: 7, 18
- Phenylpropanoid biosynthesis: 6, 1
- Taurine and hypotaurine metabolism: 6, 9
- Nitrogen metabolism: 6, 8
- Lysine biosynthesis: 6, 4
- Histidine metabolism: 6, 11
- Glycosaminoglycan biosynthesis - chondroitin sulfate / dermatan sulfate: 6, 6
- Arachidonic acid metabolism: 6, 14
- Chloroalkane and chloroalkene degradation: 6, 8
- Isoquinoline alkaloid biosynthesis: 5, 9
- Caffeine metabolism: 5, 1
- Other types of O-glycan biosynthesis: 5, 5
- Glycosaminoglycan degradation: 5, 4
- alpha-Linolenic acid metabolism: 5, 9
- Ascorbate and aldarate metabolism: 4, 14
- Synthesis and degradation of ketone bodies: 4, 5
- D-Glutamine and D-glutamate metabolism: 4, 7
- Styrene degradation: 4, 5
- Tropane, piperidine and pyridine alkaloid biosynthesis: 4, 7
- Mucin type O-Glycan biosynthesis: 4, 7
- Streptomycin biosynthesis: 4, 5
- Glycosylphosphatidylinositol(GPI)-anchor biosynthesis: 4, 6
- Glycosphingolipid biosynthesis - ganglio series: 4, 2
- Thiamine metabolism: 4, 2
- Benzoate degradation: 3, 10
- Glucosinolate biosynthesis: 3, 2
- Betalain biosynthesis: 3, 4
- D-Arginine and D-ornithine metabolism: 3, 1
- Riboflavin metabolism: 3, 8
- Lipoic acid metabolism: 3, 2
- Polyketide sugar unit biosynthesis: 2, 2
- Linoleic acid metabolism: 2, 5
- Glycosphingolipid biosynthesis - lacto and neolacto series: 2, 1
- Biotin metabolism: 2, 1
- Phosphonate and phosphinate metabolism: 2, 3
- Caprolactam degradation: 2, 8
- Aminobenzoate degradation: 1, 3
- Novobiocin biosynthesis: 1, 5
- Indole alkaloid biosynthesis: 1, 3
- Biosynthesis of vancomycin group antibiotics: 1, 1
- Zeatin biosynthesis: 1, 1
- Bisphenol degradation: 1, 11
- Vitamin B6 metabolism: 1, 1

Biomass reaction BIOMASS_REACTION: glycine + L-tyrosine zwitterion + L-aspartate(1-) + L-lysinium(1+) + L-threonine zwitterion + L-isoleucine zwitterion + L-leucine zwitterion + L-valine zwitterion + L-argininium(1+) + L-asparagine zwitterion + glutamate(1-) + L-glutamine zwitterion + L-proline + L-histidine zwitterion + L-alanine zwitterion + L-serine + L-cysteine zwitterion + L-methionine zwitterion + L-phenylalanine + L-tryptophan zwitterion + AMP + GMP(3-) + CMP + UMP(2-) + dAMP + dGMP(2-) + dCMP(2-) + dTMP + glycogen + ATP => ADP + phosphate + biomass